One subsystem of buteonis_protein (tomstoten/bionetwork_project), a genome-scale metabolic model of an organism or community that the file does not name: 9 reactions and 7 genes.
The model file names no subsystems; reactions are grouped by the subsystem or pathway that their identifiers have in BiGG, VMH, KEGG or MetaCyc, so a group may be only a fragment of its pathway.
Identifiers like mgly:NCTC10194_00219 are KEGG genes, often of other species, which seem to stand in for this genome's matching genes.

1. Atp:Nicotinamide-Nucleotide Adenylyltransferase, Nucleus, EC 2.7.7.1, 2.7.7.18
   ATP + Nicotinamide ribonucleotide <=> NAD + PPi  (cytosol)
   Genes: mgly:NCTC10194_00219

2. Atp:Nicotinamide-Nucleotide Adenylyltransferase, Nucleus, EC 2.7.7.1, 2.7.7.18
   Nicotinate ribonucleotide + ATP => Deamido-NAD + PPi  (cytosol)
   Genes: mgly:NCTC10194_00219

3. Nad(+) Synthetase, EC 6.3.1.5, 6.3.5.1
   ATP + NH3 + Deamido-NAD => NAD + PPi + AMP + 2 H+  (cytosol)
   Genes: mgly:NCTC10194_00412

4. Nicotinamide ribonucleotide phosphohydrolase, EC 3.1.3.5
   H2O + Nicotinamide ribonucleotide <=> Phosphate + N-Ribosylnicotinamide  (cytosol)
   Genes: mboh:CO229_03250

5. N-Ribosylnicotinamide:orthophosphate ribosyltransferase, EC 2.4.2.1
   N-Ribosylnicotinamide + Phosphate <=> Nicotinamide + H+ + Ribose 1-phosphate  (cytosol)
   Genes: mgly:NCTC10194_00144

6. Nicotinamidase, EC 3.5.1.19, 3.5.1.4
   H2O + Nicotinamide <=> NH3 + Niacin  (cytosol)
   Genes: dae:Dtox_2831

7. Nicotinate D-ribonucleoside:orthophosphate ribosyltransferase, EC 2.4.2.1
   Nicotinate D-ribonucleoside + Phosphate <=> Niacin + H+ + Ribose 1-phosphate  (cytosol)
   Genes: mgly:NCTC10194_00144

8. Nicotinate Phosphoribosyltransferase, EC 2.4.2.11
   PPi + Nicotinate ribonucleotide <=> PRPP + Niacin  (cytosol)
   Genes: aaxa:NCTC10138_01451 or mcas:AAW50_02245

9. Nicotinate D-ribonucleotide phosphohydrolase, EC 3.1.3.5
   H2O + Nicotinate ribonucleotide => Phosphate + Nicotinate D-ribonucleoside  (cytosol)
   Genes: mboh:CO229_03250

Subsystem: Nicotinate and nicotinamide metabolism